A KEGG organism pathway
Organism: Rheinheimera sp. F8 (Prokaryotes > Bacteria > other Gammaproteobacteria > Rheinheimera)
Derived from the reference map by orthology, which does not show that the pathway is active here.

Reaction sequence 1 (genes listed for only part of it):
(1) GTP => 2,5-Diamino-6-(5-phospho-D-ribosylamino)pyrimidin-4(3H)-one. GTP + 4 H2O <=> Formate + 2,5-Diamino-6-(5-phospho-D-ribosylamino)pyrimidin-4(3H)-one + 2 Orthophosphate (R00425, EC 3.5.4.25). Catalysed by 3,4-dihydroxy 2-butanone 4-phosphate synthase / GTP cyclohydrolase II: ATY27_04455, ATY27_12485.
(2) 2,5-Diamino-6-(5-phospho-D-ribosylamino)pyrimidin-4(3H)-one => 5-Amino-6-(5'-phosphoribosylamino)uracil. 2,5-Diamino-6-(5-phospho-D-ribosylamino)pyrimidin-4(3H)-one + H2O <=> 5-Amino-6-(5'-phosphoribosylamino)uracil + Ammonia (R03459, EC 3.5.4.26). Catalysed by diaminohydroxyphosphoribosylaminopyrimidine deaminase / 5-amino-6-(5-phosphoribosylamino)uracil reductase: ribD (ATY27_04465), ribD (ATY27_12475).
(3) 5-Amino-6-(5'-phosphoribosylamino)uracil => 5-Amino-6-(5'-phospho-D-ribitylamino)uracil. 5-Amino-6-(5'-phospho-D-ribitylamino)uracil + NADP+ <=> 5-Amino-6-(5'-phosphoribosylamino)uracil + NADPH + H+ (R03458, EC 1.1.1.193). Catalysed by diaminohydroxyphosphoribosylaminopyrimidine deaminase / 5-amino-6-(5-phosphoribosylamino)uracil reductase: ribD.
(4) 5-Amino-6-(5'-phospho-D-ribitylamino)uracil => 5-Amino-6-(1-D-ribitylamino)uracil. Reaction R07280. No gene is listed for this step.
(5) New starting compound: D-Ribulose 5-phosphate => L-3,4-Dihydroxybutan-2-one 4-phosphate. D-Ribulose 5-phosphate <=> L-3,4-Dihydroxybutan-2-one 4-phosphate + Formate (R07281, EC 4.1.99.12). Catalysed by 3,4-dihydroxy 2-butanone 4-phosphate synthase / GTP cyclohydrolase II: ATY27_04455, ATY27_12485.
(6) 5-Amino-6-(1-D-ribitylamino)uracil + L-3,4-Dihydroxybutan-2-one 4-phosphate => 6,7-Dimethyl-8-(D-ribityl)lumazine. 5-Amino-6-(1-D-ribitylamino)uracil + L-3,4-Dihydroxybutan-2-one 4-phosphate <=> 6,7-Dimethyl-8-(D-ribityl)lumazine + 2 H2O + Orthophosphate (R04457, EC 2.5.1.78). Catalysed by 6,7-dimethyl-8-ribityllumazine synthase: ribH (ATY27_04450), ribH (ATY27_12490).
(7) 6,7-Dimethyl-8-(D-ribityl)lumazine => Riboflavin. 2 6,7-Dimethyl-8-(D-ribityl)lumazine <=> Riboflavin + 5-Amino-6-(1-D-ribitylamino)uracil (R00066, EC 2.5.1.9). Catalysed by riboflavin synthase: ATY27_04460, ATY27_12480.
(8) Riboflavin => FMN. ATP + Riboflavin <=> ADP + FMN (R00549, EC 2.7.1.26). Catalysed by riboflavin kinase / FMN adenylyltransferase: ATY27_16580.
(9) FMN => FAD. ATP + FMN <=> Diphosphate + FAD (R00161, EC 2.7.7.2). Catalysed by riboflavin kinase / FMN adenylyltransferase: ATY27_16580.

Further reactions:
- Dimethylallyl phosphate + Reduced FMN => Prenylated FMNH2. Dimethylallyl phosphate + Reduced FMN <=> Prenylated FMNH2 + Orthophosphate (R11225, EC 2.5.1.129). Catalysed by flavin prenyltransferase: ATY27_09935.
- Dimethylallyl diphosphate => Dimethylallyl phosphate. Dimethylallyl diphosphate + H2O <=> Dimethylallyl phosphate + Orthophosphate (R12896, EC 3.6.1.-). Catalysed by ADP-ribose diphosphatase: nudF (ATY27_17435).

Compounds on the reference map, across all species:
FAD; GTP; FMN; D-Ribulose 5-phosphate; Dimethylallyl diphosphate; Riboflavin; Ribitol; Reduced riboflavin; 5-Amino-6-(5'-phosphoribosylamino)uracil; 2,5-Diamino-6-(5-phospho-D-ribosylamino)pyrimidin-4(3H)-one; FADH2; Prenol; Lumichrome; Reduced FMN; Dimethylbenzimidazole; 6,7-Dimethyl-8-(D-ribityl)lumazine; 5-Amino-6-(5'-phospho-D-ribitylamino)uracil; 5-Amino-6-(1-D-ribitylamino)uracil; 7-Hydroxy-6-methyl-8-ribityllumazine; L-3,4-Dihydroxybutan-2-one 4-phosphate; 2-Amino-5-formylamino-6-(5-phospho-D-ribosylamino)pyrimidin-4(3H)-one; 2,5-Diamino-6-(5-phospho-D-ribitylamino)pyrimidin-4(3H)-one; Dimethylallyl phosphate; Prenylated FMNH2

Name of this pathway: Riboflavin metabolism - Rheinheimera sp. F8
KEGG pathway rhei00740
Class: Metabolism > Metabolism of cofactors and vitamins

Related pathways:
- Pentose phosphate pathway; Pentose and glucuronate interconversions; Purine metabolism; Porphyrin metabolism; Terpenoid backbone biosynthesis
